AGORA2 Escherichia coli CFT073: Aminosugar metabolism
Organism: Escherichia coli CFT073
20 reactions and 36 genes.

reaction | equation | compartment | EC | gene rule | PMID
Hexosaminidase | N,N-diacetylchitobiose + H2O ⇌ 2 N-acetyl-D-glucosamine | cytosol | 3.2.1.52 | WP_000529307.1 | -
UDPglucosamine 4-epimerase | UDP-glucosamine ⇌ UDP-galactosamine | cytosol | - | C_RS12150 or WP_001265443.1 or C_RS03955 | -
Hexokinase (D-Glucosamine:ATP) | ATP + D-Glucosamine → ADP + D-Glucosamine 6-phosphate + H+ | cytosol | 2.7.1.1, 2.7.1.8 | WP_001207098.1 or C_RS12810 | -
Glucosamine-6-Phosphate Deaminase | D-Glucosamine 6-phosphate + H2O → D-Fructose 6-phosphate + Ammonium | cytosol | 3.5.99.6 | WP_001237080.1 or WP_000766877.1 or C_RS03535 | -
Glutamine-Fructose-6-Phosphate Transaminase | D-Fructose 6-phosphate + L-glutamine → D-Glucosamine 6-phosphate + L-glutamate | cytosol | 2.6.1.16 | 199310.4.4369.peg | -
Phosphoacetylglucosamine Mutase | N-acetyl-D-glucosamine 6-phosphate(2-) ⇌ N-Acetyl-D-glucosamine 1-phosphate | cytosol | 5.4.2.3 | WP_000816471.1 or C_RS25830 or WP_000090568.1 | -
UDP-N-Acetylglucosamine Diphosphorylase | N-Acetyl-D-glucosamine 1-phosphate + H+ + UTP → Diphosphate + UDP-N-acetyl-alpha-D-glucosamine(2-) | cytosol | 2.7.7.23 | 199310.4.4370_5_4.peg | -
UDP-N-acetylglucosamine 2-epimerase | UDP-N-acetyl-alpha-D-glucosamine(2-) ⇌ UDP-N-acetyl-D-mannosamine | cytosol | 5.1.3.14 | WP_000866670.1 or C_RS22215 | -
UDP-N-acetyl-D-mannosamine oxidoreductase | H2O + 2 NAD+ + UDP-N-acetyl-D-mannosamine → 3 H+ + 2 NADH + UDP-N-acetyl-D-mannosaminouronate | cytosol | 1.1.1.336 | C_RS22220 or WP_000006609.1 | -
UDP-N-acetyl-D-glucosamine 2-epimerase (Hydrolysis) | H2O + UDP-N-acetyl-alpha-D-glucosamine(2-) ⇌ N-acetyl-D-mannosamine + H+ + UDP | cytosol | 3.2.1.183, 5.1.3.14, 5.1.3.7 | WP_000866670.1 or C_RS22215 | -
N-acetylneuraminate synthase | N-acetyl-D-mannosamine + H2O + Phosphoenolpyruvate → N-acetylneuraminate + phosphate | cytosol | 2.5.1.56, 4.1.3.19 | WP_001001003.1 | -
N-Acetylneuraminate lyase | N-acetylneuraminate → N-acetyl-D-mannosamine + Pyruvate | cytosol | 4.1.3.3 | (WP_000224707.1 or C_RS18865 or WP_001149834.1 or C_RS17280) or (WP_000224707.1 or C_RS18865 or C_RS17280 or WP_001149834.1) | -
N-Acetyl-D-Mannosamine Kinase | N-acetyl-D-mannosamine + ATP → N-acetyl-D-mannosamine 6-phosphate(2-) + ADP + H+ | cytosol | 2.7.1.60 | C_RS18850 or C_RS17275 or WP_000629094.1 or WP_000209058.1 | -
N-Acetylneuraminate 9-Phosphate Pyruvate-Lyase (Pyruvate-Phosphorylating) | N-acetyl-D-mannosamine 6-phosphate(2-) + H2O + Phosphoenolpyruvate → N-Acetylneuraminate 9-phosphate + phosphate | cytosol | 2.5.1.57 | WP_001001003.1 | -
N-acetylmannosamine 6-phosphate epimerase | N-acetyl-D-mannosamine 6-phosphate(2-) ⇌ N-acetyl-D-glucosamine 6-phosphate(2-) | cytosol | 5.1.3.9 | C_RS18855 | -
N-Acetylglucosamine-6-Phosphate Deacetylase | N-acetyl-D-glucosamine 6-phosphate(2-) + H2O → Acetate + D-Glucosamine 6-phosphate | cytosol | 3.5.1.25 | WP_000271154.1 or C_RS03530 or WP_001298321.1 | -
N-Acetyl-D-mannosamine 6-phosphate hydrolase | N-acetyl-D-mannosamine + phosphate ⇌ N-acetyl-D-mannosamine 6-phosphate(2-) + H2O | cytosol | - | WP_001298457.1 | -
UDP-N-Acetylglucosamine 4-Epimerase | UDP-N-acetyl-alpha-D-glucosamine(2-) ⇌ UDP-N-acetyl-D-galactosamine(2-) | cytosol | 5.1.3.7 | C_RS03955 or (C_RS03955 or C_RS12150 or WP_001265443.1) | -
UDP-N-acetylglucosamine acyltransferase | (R)-3-Hydroxytetradecanoyl-[acyl-carrier protein] + UDP-N-acetyl-alpha-D-glucosamine(2-) ⇌ acyl carrier protein + UDP-3-O-(3-hydroxytetradecanoyl)-N-acetylglucosamine | cytosol | 2.3.1.129 | WP_000565966.1 or C_RS01005 | -
UDP-N-acetylglucosamine 1-carboxyvinyltransferase (EC 2.5.1.7) | Phosphoenolpyruvate + UDP-N-acetyl-alpha-D-glucosamine(2-) ⇌ phosphate + UDP-N-acetyl-3-O-(1-carboxyvinyl)-D-glucosamine | cytosol | 2.5.1.7 | WP_000357259.1 or C_RS18720 | -

Genes: WP_000816471.1, C_RS25830, WP_000090568.1, WP_001001003.1, WP_000224707.1, C_RS18865, WP_001149834.1, C_RS17280, WP_000271154.1, C_RS03530, WP_001298321.1, WP_000529307.1, C_RS18855, C_RS18850, C_RS17275, WP_000629094.1, WP_000209058.1, WP_001298457.1, C_RS12150, WP_001265443.1, C_RS03955, WP_001237080.1, WP_000766877.1, C_RS03535, 199310.4.4369.peg, WP_001207098.1, C_RS12810, C_RS22220, WP_000006609.1, WP_000866670.1, C_RS22215, WP_000565966.1, C_RS01005, WP_000357259.1, C_RS18720, 199310.4.4370_5_4.peg